# Purine metabolism - Bacillus subtilis subsp. subtilis RO-NN-1
KEGG pathway bsr00230
Organism: Bacillus subtilis subsp. subtilis RO-NN-1 (Prokaryotes > Bacteria > Bacilli > Bacillus)
Genes are placed on KEGG's reference pathway by orthology. The organism may not use every step.
Class: Metabolism > Nucleotide metabolism

De novo purine biosynthesis, PRPP + glutamine => IMP (module M00048, complete in this genome):
Step 1: 5-Phospho-alpha-D-ribose 1-diphosphate + L-Glutamine => 5-Phosphoribosylamine. 5-Phosphoribosylamine + Diphosphate + L-Glutamate <=> L-Glutamine + 5-Phospho-alpha-D-ribose 1-diphosphate + H2O (R01072, EC 2.4.2.14). Catalysed by amidophosphoribosyltransferase: purF (I33_0736).
Step 2: 5-Phosphoribosylamine => 5'-Phosphoribosylglycinamide. ATP + 5-Phosphoribosylamine + Glycine <=> ADP + Orthophosphate + 5'-Phosphoribosylglycinamide (R04144, EC 6.3.4.13). Catalysed by phosphoribosylamine---glycine ligase: purD (I33_0740).
Step 3: 5'-Phosphoribosylglycinamide => 5'-Phosphoribosyl-N-formylglycinamide. 10-Formyltetrahydrofolate + 5'-Phosphoribosylglycinamide <=> Tetrahydrofolate + 5'-Phosphoribosyl-N-formylglycinamide (R04325, EC 2.1.2.2). Catalysed by phosphoribosylglycinamide formyltransferase 1: purN (I33_0738). Alternatively: Formate + ATP + 5'-Phosphoribosylglycinamide <=> ADP + Orthophosphate + 5'-Phosphoribosyl-N-formylglycinamide (R06974, EC 6.3.1.21). Catalysed by phosphoribosylglycinamide formyltransferase 2: purT (I33_0262).
Step 4: 5'-Phosphoribosyl-N-formylglycinamide => 2-(Formamido)-N1-(5'-phosphoribosyl)acetamidine. ATP + 5'-Phosphoribosyl-N-formylglycinamide + L-Glutamine + H2O <=> ADP + Orthophosphate + 2-(Formamido)-N1-(5'-phosphoribosyl)acetamidine + L-Glutamate (R04463, EC 6.3.5.3). Catalysed by phosphoribosylformylglycinamidine synthase subunit PurS: purS (I33_0733); phosphoribosylformylglycinamidine synthase subunit PurQ / glutaminase: purQ (I33_0734); phosphoribosylformylglycinamidine synthase subunit PurL: purL (I33_0735).
Step 5: 2-(Formamido)-N1-(5'-phosphoribosyl)acetamidine => Aminoimidazole ribotide. ATP + 2-(Formamido)-N1-(5'-phosphoribosyl)acetamidine <=> ADP + Orthophosphate + Aminoimidazole ribotide (R04208, EC 6.3.3.1). Catalysed by phosphoribosylformylglycinamidine cyclo-ligase: purM (I33_0737).
Step 6: Aminoimidazole ribotide => 5-Carboxyamino-1-(5-phospho-D-ribosyl)imidazole. ATP + Aminoimidazole ribotide + HCO3- <=> ADP + Orthophosphate + 5-Carboxyamino-1-(5-phospho-D-ribosyl)imidazole (R07404, EC 6.3.4.18). Catalysed by 5-(carboxyamino)imidazole ribonucleotide synthase: purK (I33_0730).
Step 7: 5-Carboxyamino-1-(5-phospho-D-ribosyl)imidazole <=> 1-(5-Phospho-D-ribosyl)-5-amino-4-imidazolecarboxylate (R07405, EC 5.4.99.18). Catalysed by 5-(carboxyamino)imidazole ribonucleotide mutase: purE (I33_0729).
Step 8: 1-(5-Phospho-D-ribosyl)-5-amino-4-imidazolecarboxylate <=> 1-(5'-Phosphoribosyl)-5-amino-4-(N-succinocarboxamide)-imidazole. ATP + 1-(5-Phospho-D-ribosyl)-5-amino-4-imidazolecarboxylate + L-Aspartate <=> ADP + Orthophosphate + 1-(5'-Phosphoribosyl)-5-amino-4-(N-succinocarboxamide)-imidazole (R04591, EC 6.3.2.6). Catalysed by phosphoribosylaminoimidazole-succinocarboxamide synthase: purC (I33_0732).
Step 9: 1-(5'-Phosphoribosyl)-5-amino-4-(N-succinocarboxamide)-imidazole <=> 1-(5'-Phosphoribosyl)-5-amino-4-imidazolecarboxamide. 1-(5'-Phosphoribosyl)-5-amino-4-(N-succinocarboxamide)-imidazole <=> Fumarate + 1-(5'-Phosphoribosyl)-5-amino-4-imidazolecarboxamide (R04559, EC 4.3.2.2). Catalysed by adenylosuccinate lyase: purB (I33_0731).
Step 10: 1-(5'-Phosphoribosyl)-5-amino-4-imidazolecarboxamide => 1-(5'-Phosphoribosyl)-5-formamido-4-imidazolecarboxamide. 10-Formyltetrahydrofolate + 1-(5'-Phosphoribosyl)-5-amino-4-imidazolecarboxamide <=> Tetrahydrofolate + 1-(5'-Phosphoribosyl)-5-formamido-4-imidazolecarboxamide (R04560, EC 2.1.2.3). Catalysed by phosphoribosylaminoimidazolecarboxamide formyltransferase / IMP cyclohydrolase: purH (I33_0739).
Step 11: 1-(5'-Phosphoribosyl)-5-formamido-4-imidazolecarboxamide <=> IMP. IMP + H2O <=> 1-(5'-Phosphoribosyl)-5-formamido-4-imidazolecarboxamide (R01127, EC 3.5.4.10). Catalysed by phosphoribosylaminoimidazolecarboxamide formyltransferase / IMP cyclohydrolase: purH.

Adenine ribonucleotide degradation, AMP => Urate (module M00958, complete in this genome):
Step 1: AMP => IMP. Reaction R00181. No gene is listed for this step.
Step 2: IMP => Inosine. IMP + H2O <=> Inosine + Orthophosphate (R01126, EC 3.1.3.5). Catalysed by 5'-nucleotidase: I33_3337; 2',3'-cyclic-nucleotide 2'-phosphodiesterase / 3'-nucleotidase / 5'-nucleotidase: I33_0880.
Step 3: From the substrate of step 1: AMP => Adenosine. AMP + H2O <=> Adenosine + Orthophosphate (R00183, EC 3.1.3.5). Catalysed by 5'-nucleotidase: I33_3337; 2',3'-cyclic-nucleotide 2'-phosphodiesterase / 3'-nucleotidase / 5'-nucleotidase: I33_0880.
Step 4: Adenosine => Inosine. Adenosine + H2O <=> Inosine + Ammonia (R01560, EC 3.5.4.4). Catalysed by purine-nucleoside/S-methyl-5'-thioadenosine phosphorylase / adenosine deaminase: I33_1723.
Step 5: Inosine <=> Hypoxanthine. Inosine + Orthophosphate <=> Hypoxanthine + alpha-D-Ribose 1-phosphate (R01863, EC 2.4.2.1). Catalysed by purine-nucleoside phosphorylase: deoD (I33_2203); purine-nucleoside/S-methyl-5'-thioadenosine phosphorylase / adenosine deaminase: I33_1723.
Step 6: Hypoxanthine => Xanthine. Hypoxanthine + NAD+ + H2O <=> Xanthine + NADH + H+ (R01768, EC 1.17.1.4). Catalysed by xanthine dehydrogenase molybdenum-binding subunit: pucD (I33_3351), pucC (I33_3352), pucE (I33_3350).
Step 7: Xanthine => Urate. Xanthine + NAD+ + H2O <=> Urate + NADH + H+ (R02103, EC 1.17.1.4). Catalysed by xanthine dehydrogenase molybdenum-binding subunit: pucD, pucC, pucE.

Guanine ribonucleotide biosynthesis, IMP => GDP,GTP (module M00050, complete in this genome):
Step 1: IMP => Xanthosine 5'-phosphate. IMP + NAD+ + H2O <=> Xanthosine 5'-phosphate + NADH + H+ (R01130, EC 1.1.1.205). Catalysed by IMP dehydrogenase: guaB (I33_0014).
Step 2: Xanthosine 5'-phosphate => GMP. ATP + Xanthosine 5'-phosphate + Ammonia <=> AMP + Diphosphate + GMP (R01230, EC 6.3.5.2). Catalysed by GMP synthase (glutamine-hydrolysing): I33_0720. Alternatively: ATP + Xanthosine 5'-phosphate + L-Glutamine + H2O <=> AMP + Diphosphate + GMP + L-Glutamate (R01231, EC 6.3.5.2). Catalysed by GMP synthase (glutamine-hydrolysing): I33_0720.
Step 3: GMP <=> GDP. ATP + GMP <=> ADP + GDP (R00332, EC 2.7.4.8). Catalysed by guanylate kinase: gmk (I33_1755).
Step 4: GDP <=> GTP. ATP + GDP <=> ADP + GTP (R00330, EC 2.7.4.6). Catalysed by nucleoside-diphosphate kinase: I33_2333.

Adenine ribonucleotide biosynthesis, IMP => ADP,ATP (module M00049, complete in this genome):
Step 1: IMP => N6-(1,2-Dicarboxyethyl)-AMP. GTP + IMP + L-Aspartate <=> GDP + Orthophosphate + N6-(1,2-Dicarboxyethyl)-AMP (R01135, EC 6.3.4.4). Catalysed by adenylosuccinate synthase: purA (I33_4216).
Step 2: N6-(1,2-Dicarboxyethyl)-AMP => AMP. N6-(1,2-Dicarboxyethyl)-AMP <=> Fumarate + AMP (R01083, EC 4.3.2.2). Catalysed by adenylosuccinate lyase: purB.
Step 3: AMP <=> ADP. ATP + AMP <=> 2 ADP (R00127, EC 2.7.4.3). Catalysed by adenylate kinase: I33_0165.
Step 4: ADP <=> ATP. ATP + NDP <=> ADP + Nucleoside triphosphate (R00331, EC 2.7.4.6). Catalysed by nucleoside-diphosphate kinase: I33_2333.

Deoxyribonucleotide biosynthesis, ADP/GDP/CDP/UDP => dATP/dGTP/dCTP/dUTP (module M00053, complete in this genome):
Step 1: ADP => dADP. dADP + Thioredoxin disulfide + H2O <=> Thioredoxin + ADP (R02017, EC 1.17.4.1). Catalysed by ribonucleoside-diphosphate reductase alpha chain: I33_1929; ribonucleoside-diphosphate reductase beta chain: I33_1930.
Step 2: dADP <=> dATP. ATP + dADP <=> ADP + dATP (R01137, EC 2.7.4.6). Catalysed by nucleoside-diphosphate kinase: I33_2333.
Step 3: New starting compound: GDP => dGDP. dGDP + Thioredoxin disulfide + H2O <=> GDP + Thioredoxin (R02019, EC 1.17.4.1). Catalysed by ribonucleoside-diphosphate reductase alpha chain: I33_1929; ribonucleoside-diphosphate reductase beta chain: I33_1930.
Step 4: dGDP <=> dGTP. ATP + dGDP <=> ADP + dGTP (R01857, EC 2.7.4.6). Catalysed by nucleoside-diphosphate kinase: I33_2333.
Step 5: New starting compound: CDP => dCDP. dCDP + Thioredoxin disulfide + H2O <=> Thioredoxin + CDP (R02024, EC 1.17.4.1). Catalysed by ribonucleoside-diphosphate reductase alpha chain: I33_1929; ribonucleoside-diphosphate reductase beta chain: I33_1930.
Step 6: dCDP => dCTP. ATP + dCDP <=> ADP + dCTP (R02326, EC 2.7.4.6). Catalysed by nucleoside-diphosphate kinase: I33_2333.
Step 7: New starting compound: UDP => dUDP. dUDP + Thioredoxin disulfide + H2O <=> Thioredoxin + UDP (R02018, EC 1.17.4.1). Catalysed by ribonucleoside-diphosphate reductase alpha chain: I33_1929; ribonucleoside-diphosphate reductase beta chain: I33_1930.
Step 8: dUDP => dUTP. ATP + dUDP <=> ADP + dUTP (R02331, EC 2.7.4.6). Catalysed by nucleoside-diphosphate kinase: I33_2333.

Guanine ribonucleotide degradation, GMP => Urate (module M00959, complete in this genome):
Step 1: GMP => Guanosine. GMP + H2O <=> Guanosine + Orthophosphate (R01227, EC 3.1.3.5). Catalysed by 5'-nucleotidase: I33_3337; 2',3'-cyclic-nucleotide 2'-phosphodiesterase / 3'-nucleotidase / 5'-nucleotidase: I33_0880.
Step 2: Guanosine <=> Guanine. Guanosine + Orthophosphate <=> Guanine + alpha-D-Ribose 1-phosphate (R02147, EC 2.4.2.1). Catalysed by purine-nucleoside phosphorylase: deoD; purine-nucleoside/S-methyl-5'-thioadenosine phosphorylase / adenosine deaminase: I33_1723.
Step 3: Guanine => Xanthine. Guanine + H2O <=> Xanthine + Ammonia (R01676, EC 3.5.4.3). Catalysed by guanine deaminase: I33_1481.
Step 4: Xanthine => Urate. Reaction R02103 (pucD, pucC, pucE), as in step 7 of module M00958.

Purine degradation, xanthine => urea (module M00546, partly present):
Step 1: Xanthine => Urate. Reaction R02103 (pucD, pucC, pucE), as in step 7 of module M00958.
Step 2: Urate => 5-Hydroxyisourate. Urate + Oxygen + H2O <=> 5-Hydroxyisourate + Hydrogen peroxide (R02106, EC 1.7.3.3). Catalysed by urate oxidase / 2-oxo-4-hydroxy-4-carboxy-5-ureidoimidazoline decarboxylase: pucL (I33_3345).
Step 3: 5-Hydroxyisourate => 5-Hydroxy-2-oxo-4-ureido-2,5-dihydro-1H-imidazole-5-carboxylate. 5-Hydroxyisourate + H2O <=> 5-Hydroxy-2-oxo-4-ureido-2,5-dihydro-1H-imidazole-5-carboxylate (R06601, EC 3.5.2.17). Catalysed by 5-hydroxyisourate hydrolase: uraH (I33_3346).
Step 4: 5-Hydroxy-2-oxo-4-ureido-2,5-dihydro-1H-imidazole-5-carboxylate => (S)-Allantoin. 5-Hydroxy-2-oxo-4-ureido-2,5-dihydro-1H-imidazole-5-carboxylate <=> (S)-Allantoin + CO2 (R06604, EC 4.1.1.97). Catalysed by urate oxidase / 2-oxo-4-hydroxy-4-carboxy-5-ureidoimidazoline decarboxylase: pucL.
Step 5: (S)-Allantoin <=> Allantoate. (S)-Allantoin + H2O <=> Allantoate (R02425, EC 3.5.2.5). Catalysed by allantoinase: allB (I33_3341).
Step 6: Allantoate <=> Urea. Reaction R02422. No gene is listed for this step.

Further reactions:
- D-Ribose 5-phosphate => 5-Phospho-alpha-D-ribose 1-diphosphate. ATP + D-Ribose 5-phosphate <=> AMP + 5-Phospho-alpha-D-ribose 1-diphosphate (R01049, EC 2.7.6.1). Catalysed by ribose-phosphate pyrophosphokinase: I33_0063.
- 1-(5'-Phosphoribosyl)-5-amino-4-imidazolecarboxamide <=> 5-Amino-4-imidazolecarboxyamide. 1-(5'-Phosphoribosyl)-5-amino-4-imidazolecarboxamide + Diphosphate <=> 5-Amino-4-imidazolecarboxyamide + 5-Phospho-alpha-D-ribose 1-diphosphate (R04378, EC 2.4.2.7). Catalysed by adenine phosphoribosyltransferase: apt (I33_2807).
- Adenine => Hypoxanthine. Adenine + H2O <=> Hypoxanthine + Ammonia (R01244, EC 3.5.4.2). Catalysed by adenine deaminase: ade (I33_1630), I33_0744.
- Hypoxanthine => IMP. IMP + Diphosphate <=> Hypoxanthine + 5-Phospho-alpha-D-ribose 1-diphosphate (R01132, EC 2.4.2.8). Catalysed by hypoxanthine phosphoribosyltransferase: hpt (I33_0082).
- Adenine <=> Deoxyadenosine. Deoxyadenosine + Orthophosphate <=> Adenine + 2-Deoxy-D-ribose 1-phosphate (R02557, EC 2.4.2.1). Catalysed by purine-nucleoside phosphorylase: deoD.
- Deoxyadenosine => dAMP. ATP + Deoxyadenosine <=> ADP + dAMP (R02089, EC 2.7.1.76). Catalysed by deoxyadenosine/deoxycytidine kinase: I33_0020.
- dAMP <=> dADP. ATP + dAMP <=> ADP + dADP (R01547, EC 2.7.4.3). Catalysed by adenylate kinase: I33_0165.
- dAMP <=> Deoxyadenosine. dAMP + H2O <=> Deoxyadenosine + Orthophosphate (R02088, EC 3.1.3.5). Catalysed by 5'-nucleotidase: I33_3337; 2',3'-cyclic-nucleotide 2'-phosphodiesterase / 3'-nucleotidase / 5'-nucleotidase: I33_0880.
- Deoxyinosine <=> Hypoxanthine. Deoxyinosine + Orthophosphate <=> Hypoxanthine + 2-Deoxy-D-ribose 1-phosphate (R02748, EC 2.4.2.1). Catalysed by purine-nucleoside phosphorylase: deoD.
- AMP <=> Adenine. AMP + Diphosphate <=> Adenine + 5-Phospho-alpha-D-ribose 1-diphosphate (R00190, EC 2.4.2.7). Catalysed by adenine phosphoribosyltransferase: apt.
- Adenosine <=> Adenine. Adenosine + Orthophosphate <=> Adenine + alpha-D-Ribose 1-phosphate (R01561, EC 2.4.2.1). Catalysed by purine-nucleoside phosphorylase: deoD; purine-nucleoside/S-methyl-5'-thioadenosine phosphorylase / adenosine deaminase: I33_1723.
- Xanthine => Xanthosine 5'-phosphate. Xanthosine 5'-phosphate + Diphosphate <=> Xanthine + 5-Phospho-alpha-D-ribose 1-diphosphate (R02142, EC 2.4.2.22, 2.4.2.8). Catalysed by hypoxanthine phosphoribosyltransferase: hpt; xanthine phosphoribosyltransferase: xpt (I33_2267).
- Xanthosine 5'-phosphate => Xanthosine. Xanthosine 5'-phosphate + H2O <=> Xanthosine + Orthophosphate (R02719, EC 3.1.3.5). Catalysed by 5'-nucleotidase: I33_3337; 2',3'-cyclic-nucleotide 2'-phosphodiesterase / 3'-nucleotidase / 5'-nucleotidase: I33_0880.
- Xanthosine <=> Xanthine. Xanthosine + Orthophosphate <=> Xanthine + alpha-D-Ribose 1-phosphate (R02297, EC 2.4.2.1). Catalysed by purine-nucleoside phosphorylase: deoD.
- Allantoate => (S)-Ureidoglycine. Allantoate + H2O <=> (S)-Ureidoglycine + Ammonia + CO2 (R02423, EC 3.5.3.9). Catalysed by allantoate deiminase: I33_3356.
- Urea => HCO3- + Ammonia. Urea + 2 H2O <=> HCO3- + 2 Ammonia (R13420, EC 3.5.1.5). Catalysed by urease subunit alpha: ureC (I33_3800); urease subunit beta: ureB (I33_3801); urease subunit gamma: ureA (I33_3802).
- (S)-Ureidoglycine => Glycine + Oxalureate. (S)-Ureidoglycine + Glyoxylate <=> Glycine + Oxalureate (R10908, EC 2.6.1.112). Catalysed by (S)-ureidoglycine---glyoxylate transaminase: I33_3355.
- GMP => IMP. IMP + Ammonia + NADP+ <=> GMP + NADPH + H+ (R01134, EC 1.7.1.7). Catalysed by GMP reductase: guaC (I33_3306).
- Guanine => GMP. GMP + Diphosphate <=> Guanine + 5-Phospho-alpha-D-ribose 1-diphosphate (R01229, EC 2.4.2.22, 2.4.2.8). Catalysed by hypoxanthine phosphoribosyltransferase: hpt; xanthine phosphoribosyltransferase: xpt.
- dGTP => dGMP. dGTP + H2O <=> dGMP + Diphosphate (R01855, EC 3.6.1.-). Catalysed by XTP/dITP diphosphohydrolase: rdgB (I33_2889).
- dGMP <=> Deoxyguanosine. dGMP + H2O <=> Deoxyguanosine + Orthophosphate (R01968, EC 3.1.3.5). Catalysed by 5'-nucleotidase: I33_3337; 2',3'-cyclic-nucleotide 2'-phosphodiesterase / 3'-nucleotidase / 5'-nucleotidase: I33_0880.
- Deoxyguanosine <=> dGMP. ATP + Deoxyguanosine <=> ADP + dGMP (R01967, EC 2.7.1.113). Catalysed by deoxyguanosine kinase: I33_0021.
- dGMP <=> dGDP. ATP + dGMP <=> ADP + dGDP (R02090, EC 2.7.4.8). Catalysed by guanylate kinase: gmk.
- N6-Succino-2-amino-2'-deoxyadenylate => dZMP. N6-Succino-2-amino-2'-deoxyadenylate <=> dZMP + Fumarate (R12851, EC 4.3.2.2). Catalysed by adenylosuccinate lyase: purB.
- dZMP => dZDP. dZMP + ATP <=> dZDP + ADP (R12852, EC 2.7.4.8). Catalysed by guanylate kinase: gmk.
- dZDP => dZTP. dZDP + ATP <=> dZTP + ADP (R12853, EC 2.7.4.6). Catalysed by nucleoside-diphosphate kinase: I33_2333.
- Deoxyguanosine <=> Guanine. Deoxyguanosine + Orthophosphate <=> Guanine + 2-Deoxy-D-ribose 1-phosphate (R01969, EC 2.4.2.1). Catalysed by purine-nucleoside phosphorylase: deoD.
- GTP => Guanosine 3'-diphosphate 5'-triphosphate. ATP + GTP <=> AMP + Guanosine 3'-diphosphate 5'-triphosphate (R00429, EC 2.7.6.5). Catalysed by GTP diphosphokinase / guanosine-3',5'-bis(diphosphate) 3'-diphosphatase: I33_2806; GTP pyrophosphokinase: I33_1294, I33_4002.
- Guanosine 3',5'-bis(diphosphate) <=> GDP. Guanosine 3',5'-bis(diphosphate) + H2O <=> GDP + Diphosphate (R00336, EC 3.1.7.2). Catalysed by GTP diphosphokinase / guanosine-3',5'-bis(diphosphate) 3'-diphosphatase: I33_2806.
- IDP <=> ITP. ATP + IDP <=> ADP + ITP (R00722, EC 2.7.4.6). Catalysed by nucleoside-diphosphate kinase: I33_2333.
- ITP => IMP. ITP + H2O <=> IMP + Diphosphate (R00720, EC 3.6.1.66). Catalysed by XTP/dITP diphosphohydrolase: rdgB.
- ADP-ribose => D-Ribose 5-phosphate. ADP-ribose + H2O <=> AMP + D-Ribose 5-phosphate (R01054, EC 3.6.1.13, 3.6.1.-). Catalysed by ADP-ribose diphosphatase: I33_2434.
- alpha-D-Ribose 1-phosphate <=> D-Ribose 5-phosphate (R01057, EC 5.4.2.2, 5.4.2.7). Catalysed by phosphoglucomutase: I33_1058; phosphopentomutase: deoB (I33_2421).
- XTP => Xanthosine 5'-phosphate. XTP + H2O <=> Xanthosine 5'-phosphate + Diphosphate (R02720, EC 3.6.1.66). Catalysed by XTP/dITP diphosphohydrolase: rdgB.
- dIDP <=> dITP. ATP + dIDP <=> ADP + dITP (R03530, EC 2.7.4.6). Catalysed by nucleoside-diphosphate kinase: I33_2333.
- dITP => 2'-Deoxyinosine 5'-phosphate. dITP + H2O <=> 2'-Deoxyinosine 5'-phosphate + Diphosphate (R03531, EC 3.6.1.66). Catalysed by XTP/dITP diphosphohydrolase: rdgB.
- 2',3'-Cyclic AMP => 3'-AMP. 2',3'-Cyclic AMP + H2O <=> 3'-AMP (R03537, EC 3.1.4.16). Catalysed by 2',3'-cyclic-nucleotide 2'-phosphodiesterase / 3'-nucleotidase / 5'-nucleotidase: I33_0880; 2',3'-cyclic-nucleotide 2'-phosphodiesterase: I33_1883.
- 3'-AMP => Adenosine. 3'-AMP + H2O <=> Adenosine + Orthophosphate (R01562, EC 3.1.3.6). Catalysed by 2',3'-cyclic-nucleotide 2'-phosphodiesterase / 3'-nucleotidase / 5'-nucleotidase: I33_0880.
- 2',3'-Cyclic GMP => Guanosine 3'-phosphate. 2',3'-Cyclic GMP + H2O <=> Guanosine 3'-phosphate (R05135, EC 3.1.4.16). Catalysed by 2',3'-cyclic-nucleotide 2'-phosphodiesterase / 3'-nucleotidase / 5'-nucleotidase: I33_0880; 2',3'-cyclic-nucleotide 2'-phosphodiesterase: I33_1883.
- Guanosine 3'-phosphate => Guanosine. Guanosine 3'-phosphate + H2O <=> Guanosine + Orthophosphate (R02148, EC 3.1.3.6). Catalysed by 2',3'-cyclic-nucleotide 2'-phosphodiesterase / 3'-nucleotidase / 5'-nucleotidase: I33_0880.
- Sulfate => Adenylyl sulfate. ATP + Sulfate <=> Diphosphate + Adenylyl sulfate (R00529, EC 2.7.7.4). Catalysed by sulfate adenylyltransferase: sat (I33_1746), yitA (I33_1227).
- Adenylyl sulfate => 3'-Phosphoadenylyl sulfate. ATP + Adenylyl sulfate <=> ADP + 3'-Phosphoadenylyl sulfate (R00509, EC 2.7.1.25). Catalysed by adenylylsulfate kinase: yisZ (I33_1226), cysC (I33_1747).

Compounds on the reference map, across all species:
ATP; ADP; CO2; Ammonia; AMP; GDP; Glycine; DNA; GTP; RNA; Glyoxylate; 3'-Phosphoadenylyl sulfate; Adenosine 3',5'-bisphosphate; Sulfate; L-Glutamine; ITP; Urea; IDP; D-Ribose 5-phosphate; 5-Phospho-alpha-D-ribose 1-diphosphate; IMP; dATP; GMP; Adenine; Carbamoyl phosphate; dADP; Oxalate; Adenosine; Adenylyl sulfate; Guanine; Hypoxanthine; dGTP; HCO3-; Inosine; ADP-ribose; Deoxyguanosine; dAMP; dGDP; dGMP; Urate; Xanthine; Guanosine; Allantoate; Deoxyadenosine; 3',5'-Cyclic AMP; (S)-Ureidoglycolate; alpha-D-Ribose 1-phosphate; Xanthosine 5'-phosphate; XTP; Oxalureate; 3',5'-Cyclic GMP; Guanosine 3',5'-bis(diphosphate); P1,P4-Bis(5'-adenosyl)tetraphosphate; P1,P4-Bis(5'-guanosyl) tetraphosphate; dIDP; dITP; 3'-AMP; Oxamate; Xanthosine; (S)-Ureidoglycine; (R)(-)-Allantoin; (S)-Allantoin; 2',3'-Cyclic AMP; N-Formiminoglycine; 5-Phosphoribosylamine; Aminoimidazole ribotide; Adenosine tetraphosphate; Inosine 5'-tetraphosphate; N6-(1,2-Dicarboxyethyl)-AMP; 5'-Phosphoribosylglycinamide; 5-Amino-4-imidazolecarboxyamide; 5'-Phosphoribosyl-N-formylglycinamide; P1,P4-Bis(5'-xanthosyl) tetraphosphate; Guanosine 3'-diphosphate 5'-triphosphate; 2-(Formamido)-N1-(5'-phosphoribosyl)acetamidine; 1-(5'-Phosphoribosyl)-5-amino-4-imidazolecarboxamide; 1-(5'-Phosphoribosyl)-5-formamido-4-imidazolecarboxamide; 1-(5-Phospho-D-ribosyl)-5-amino-4-imidazolecarboxylate; 1-(5'-Phosphoribosyl)-5-amino-4-(N-succinocarboxamide)-imidazole; 5-Aminoimidazole; Deoxyinosine; Urate-3-ribonucleoside; 5-Ureido-4-imidazole carboxylate; 5-Amino-4-imidazole carboxylate; Acetyl adenylate; Guanosine 3'-phosphate; 2',3'-Cyclic GMP; Imidazolone; 2'-Deoxyinosine 5'-phosphate; P1,P3-Bis(5'-adenosyl) triphosphate; 5'-Benzoylphosphoadenosine; 5'-Butyrylphosphoinosine; 5-Hydroxyisourate; 5-Hydroxy-2-oxo-4-ureido-2,5-dihydro-1H-imidazole-5-carboxylate; 5-Carboxyamino-1-(5-phospho-D-ribosyl)imidazole; N6-Succino-2-amino-2'-deoxyadenylate; dZMP; dZDP; dZTP; 8-Hydroxyadenine; 2,8-Dihydroxyadenine

Modules complete in this genome:
- De novo purine biosynthesis, PRPP + glutamine => IMP (M00048)
- Adenine ribonucleotide biosynthesis, IMP => ADP,ATP (M00049)
- Guanine ribonucleotide biosynthesis, IMP => GDP,GTP (M00050)
- Deoxyribonucleotide biosynthesis, ADP/GDP/CDP/UDP => dATP/dGTP/dCTP/dUTP (M00053)
- PRPP biosynthesis, ribose-5P => PRPP (M00005)
- Guanine ribonucleotide degradation, GMP => Urate (M00959)
- Adenine ribonucleotide degradation, AMP => Urate (M00958)

Related pathways:
- Pentose phosphate pathway; Arginine biosynthesis; Alanine, aspartate and glutamate metabolism; Glycine, serine and threonine metabolism; Histidine metabolism; Glyoxylate and dicarboxylate metabolism; Thiamine metabolism; Riboflavin metabolism; Folate biosynthesis
